# Metabolic pathways - Cucumis melo (muskmelon) (part 3 of 13)
KEGG pathway cmo01100
Organism: Cucumis melo (muskmelon) (Eukaryotes > Plants > Eudicots > Cucumber family)
Genes are placed on KEGG's reference pathway by orthology. The organism may not use every step.

Histidine biosynthesis, PRPP => histidine (module M00026, complete in this genome):
2. 1-(5-Phospho-D-ribosyl)-ATP <=> Phosphoribosyl-AMP. 1-(5-Phospho-D-ribosyl)-ATP + H2O <=> Phosphoribosyl-AMP + Diphosphate (R04035, EC 3.6.1.31). Catalysed by phosphoribosyl-AMP cyclohydrolase / phosphoribosyl-ATP pyrophosphohydrolase: 103503018.
3. Phosphoribosyl-AMP <=> 5-(5-Phospho-D-ribosylaminoformimino)-1-(5-phosphoribosyl)-imidazole-4-carboxamide. Phosphoribosyl-AMP + H2O <=> 5-(5-Phospho-D-ribosylaminoformimino)-1-(5-phosphoribosyl)-imidazole-4-carboxamide (R04037, EC 3.5.4.19). Catalysed by phosphoribosyl-AMP cyclohydrolase / phosphoribosyl-ATP pyrophosphohydrolase: 103503018.
4. 5-(5-Phospho-D-ribosylaminoformimino)-1-(5-phosphoribosyl)-imidazole-4-carboxamide <=> N-(5'-Phospho-D-1'-ribulosylformimino)-5-amino-1-(5''-phospho-D-ribosyl)-4-imidazolecarboxamide (R04640, EC 5.3.1.16). Catalysed by phosphoribosylformimino-5-aminoimidazole carboxamide ribotide isomerase: 103498684.
5. N-(5'-Phospho-D-1'-ribulosylformimino)-5-amino-1-(5''-phospho-D-ribosyl)-4-imidazolecarboxamide <=> D-erythro-1-(Imidazol-4-yl)glycerol 3-phosphate. N-(5'-Phospho-D-1'-ribulosylformimino)-5-amino-1-(5''-phospho-D-ribosyl)-4-imidazolecarboxamide + L-Glutamine <=> D-erythro-1-(Imidazol-4-yl)glycerol 3-phosphate + 1-(5'-Phosphoribosyl)-5-amino-4-imidazolecarboxamide + L-Glutamate (R04558, EC 4.3.2.10). Catalysed by imidazole glycerol-phosphate synthase: 103490133.
6. D-erythro-1-(Imidazol-4-yl)glycerol 3-phosphate <=> 3-(Imidazol-4-yl)-2-oxopropyl phosphate. D-erythro-1-(Imidazol-4-yl)glycerol 3-phosphate <=> 3-(Imidazol-4-yl)-2-oxopropyl phosphate + H2O (R03457, EC 4.2.1.19). Catalysed by imidazoleglycerol-phosphate dehydratase: 103489667.
7. 3-(Imidazol-4-yl)-2-oxopropyl phosphate <=> L-Histidinol phosphate. L-Histidinol phosphate + 2-Oxoglutarate <=> 3-(Imidazol-4-yl)-2-oxopropyl phosphate + L-Glutamate (R03243, EC 2.6.1.9). Catalysed by histidinol-phosphate aminotransferase: 103500052.
8. L-Histidinol phosphate <=> L-Histidinol. L-Histidinol phosphate + H2O <=> L-Histidinol + Orthophosphate (R03013, EC 3.1.3.15). Catalysed by inositol-phosphate phosphatase / L-galactose 1-phosphate phosphatase / histidinol-phosphatase: 103499699.
9. L-Histidinol <=> L-Histidinal. L-Histidinol + NAD+ <=> L-Histidinal + NADH + H+ (R03012, EC 1.1.1.23). Catalysed by histidinol dehydrogenase: 103488509.
10. L-Histidinal <=> L-Histidine. L-Histidinal + H2O + NAD+ <=> L-Histidine + NADH + H+ (R01163, EC 1.1.1.23). Catalysed by histidinol dehydrogenase: 103488509.

De novo purine biosynthesis, PRPP + glutamine => IMP (module M00048, complete in this genome):
1. 5-Phospho-alpha-D-ribose 1-diphosphate + L-Glutamine <=> 5-Phosphoribosylamine. 5-Phosphoribosylamine + Diphosphate + L-Glutamate <=> L-Glutamine + 5-Phospho-alpha-D-ribose 1-diphosphate + H2O (R01072, EC 2.4.2.14). Catalysed by amidophosphoribosyltransferase: 103497268.
2. 5-Phosphoribosylamine <=> 5'-Phosphoribosylglycinamide. ATP + 5-Phosphoribosylamine + Glycine <=> ADP + Orthophosphate + 5'-Phosphoribosylglycinamide (R04144, EC 6.3.4.13). Catalysed by phosphoribosylamine---glycine ligase: 103493310.
3. 5'-Phosphoribosylglycinamide <=> 5'-Phosphoribosyl-N-formylglycinamide. 10-Formyltetrahydrofolate + 5'-Phosphoribosylglycinamide <=> Tetrahydrofolate + 5'-Phosphoribosyl-N-formylglycinamide (R04325, EC 2.1.2.2). Catalysed by phosphoribosylglycinamide formyltransferase: 103500692.
4. 5'-Phosphoribosyl-N-formylglycinamide <=> 2-(Formamido)-N1-(5'-phosphoribosyl)acetamidine. ATP + 5'-Phosphoribosyl-N-formylglycinamide + L-Glutamine + H2O <=> ADP + Orthophosphate + 2-(Formamido)-N1-(5'-phosphoribosyl)acetamidine + L-Glutamate (R04463, EC 6.3.5.3). Catalysed by phosphoribosylformylglycinamidine synthase: 103495143.
5. 2-(Formamido)-N1-(5'-phosphoribosyl)acetamidine <=> Aminoimidazole ribotide. ATP + 2-(Formamido)-N1-(5'-phosphoribosyl)acetamidine <=> ADP + Orthophosphate + Aminoimidazole ribotide (R04208, EC 6.3.3.1). Catalysed by phosphoribosylformylglycinamidine cyclo-ligase: 103482857.
6. Aminoimidazole ribotide <=> 5-Carboxyamino-1-(5-phospho-D-ribosyl)imidazole. Reaction R07404. No gene is listed for this step.
7. 5-Carboxyamino-1-(5-phospho-D-ribosyl)imidazole <=> 1-(5-Phospho-D-ribosyl)-5-amino-4-imidazolecarboxylate. Reaction R07405. No gene is listed for this step.
Alternative to steps 6-7: Aminoimidazole ribotide <=> 1-(5-Phospho-D-ribosyl)-5-amino-4-imidazolecarboxylate. 1-(5-Phospho-D-ribosyl)-5-amino-4-imidazolecarboxylate <=> Aminoimidazole ribotide + CO2 (R04209, EC 4.1.1.21). Catalysed by phosphoribosylaminoimidazole carboxylase: 103485386.
8. 1-(5-Phospho-D-ribosyl)-5-amino-4-imidazolecarboxylate <=> 1-(5'-Phosphoribosyl)-5-amino-4-(N-succinocarboxamide)-imidazole. ATP + 1-(5-Phospho-D-ribosyl)-5-amino-4-imidazolecarboxylate + L-Aspartate <=> ADP + Orthophosphate + 1-(5'-Phosphoribosyl)-5-amino-4-(N-succinocarboxamide)-imidazole (R04591, EC 6.3.2.6). Catalysed by phosphoribosylaminoimidazole-succinocarboxamide synthase: 103488095.
9. 1-(5'-Phosphoribosyl)-5-amino-4-(N-succinocarboxamide)-imidazole <=> 1-(5'-Phosphoribosyl)-5-amino-4-imidazolecarboxamide. 1-(5'-Phosphoribosyl)-5-amino-4-(N-succinocarboxamide)-imidazole <=> Fumarate + 1-(5'-Phosphoribosyl)-5-amino-4-imidazolecarboxamide (R04559, EC 4.3.2.2). Catalysed by adenylosuccinate lyase: 103501418.
10. 1-(5'-Phosphoribosyl)-5-amino-4-imidazolecarboxamide <=> 1-(5'-Phosphoribosyl)-5-formamido-4-imidazolecarboxamide. 10-Formyltetrahydrofolate + 1-(5'-Phosphoribosyl)-5-amino-4-imidazolecarboxamide <=> Tetrahydrofolate + 1-(5'-Phosphoribosyl)-5-formamido-4-imidazolecarboxamide (R04560, EC 2.1.2.3). Catalysed by phosphoribosylaminoimidazolecarboxamide formyltransferase / IMP cyclohydrolase: 103484902.
11. 1-(5'-Phosphoribosyl)-5-formamido-4-imidazolecarboxamide <=> IMP. IMP + H2O <=> 1-(5'-Phosphoribosyl)-5-formamido-4-imidazolecarboxamide (R01127, EC 3.5.4.10). Catalysed by phosphoribosylaminoimidazolecarboxamide formyltransferase / IMP cyclohydrolase: 103484902.

Methionine salvage pathway (module M00034, complete in this genome):
1. L-Methionine <=> S-Adenosyl-L-methionine. Orthophosphate + Diphosphate + S-Adenosyl-L-methionine <=> ATP + L-Methionine + H2O (R00177, EC 2.5.1.6). Catalysed by S-adenosylmethionine synthetase: 103489895, 103499979, 103500826.
2. S-Adenosyl-L-methionine <=> S-Adenosylmethioninamine. S-Adenosyl-L-methionine + H+ <=> S-Adenosylmethioninamine + CO2 (R00178, EC 4.1.1.50). Catalysed by S-adenosylmethionine decarboxylase: 103483764, 103493485, 103497908, 103500152.
3. S-Adenosylmethioninamine <=> 5'-Methylthioadenosine. S-Adenosylmethioninamine + Putrescine <=> 5'-Methylthioadenosine + Spermidine (R01920, EC 2.5.1.16). Catalysed by spermidine synthase: 103482957, 103485695, 103488909, 103489019, 103493919.
4. 5'-Methylthioadenosine <=> 5-Methylthio-D-ribose. 5'-Methylthioadenosine + H2O <=> Adenine + 5-Methylthio-D-ribose (R01401, EC 3.2.2.16). Catalysed by 5'-methylthioadenosine nucleosidase: 103490311.
5. 5-Methylthio-D-ribose <=> S-Methyl-5-thio-D-ribose 1-phosphate. ATP + 5-Methylthio-D-ribose <=> ADP + S-Methyl-5-thio-D-ribose 1-phosphate (R04143, EC 2.7.1.100). Catalysed by 5-methylthioribose kinase: 103496190.
6. S-Methyl-5-thio-D-ribose 1-phosphate <=> S-Methyl-5-thio-D-ribulose 1-phosphate (R04420, EC 5.3.1.23). Catalysed by methylthioribose-1-phosphate isomerase: 103492378.
7. S-Methyl-5-thio-D-ribulose 1-phosphate <=> 2,3-Diketo-5-methylthiopentyl-1-phosphate. S-Methyl-5-thio-D-ribulose 1-phosphate <=> 2,3-Diketo-5-methylthiopentyl-1-phosphate + H2O (R07392, EC 4.2.1.109). Catalysed by methylthioribulose 1-phosphate dehydratase / enolase-phosphatase E1: 103493479, 103496078.
8. 2,3-Diketo-5-methylthiopentyl-1-phosphate <=> 2-Hydroxy-3-keto-5-methylthiopentenyl-1-phosphate. Reaction R07393. No gene is listed for this step.
9. 2-Hydroxy-3-keto-5-methylthiopentenyl-1-phosphate <=> 1,2-Dihydroxy-5-(methylthio)pent-1-en-3-one. Reaction R07394. No gene is listed for this step.
Alternative to steps 8-9: 2,3-Diketo-5-methylthiopentyl-1-phosphate <=> 1,2-Dihydroxy-5-(methylthio)pent-1-en-3-one. 2,3-Diketo-5-methylthiopentyl-1-phosphate + H2O <=> 1,2-Dihydroxy-5-(methylthio)pent-1-en-3-one + Orthophosphate (R07395, EC 3.1.3.77). Catalysed by methylthioribulose 1-phosphate dehydratase / enolase-phosphatase E1: 103493479, 103496078.
10. 1,2-Dihydroxy-5-(methylthio)pent-1-en-3-one <=> 4-Methylthio-2-oxobutanoic acid. 1,2-Dihydroxy-5-(methylthio)pent-1-en-3-one + Oxygen <=> 4-Methylthio-2-oxobutanoic acid + Formate (R07364, EC 1.13.11.54). Catalysed by 1,2-dihydroxy-3-keto-5-methylthiopentene dioxygenase: 103483677, 103491227.
11. 4-Methylthio-2-oxobutanoic acid => L-Methionine. 4-Methylthio-2-oxobutanoic acid + L-Glutamate <=> L-Methionine + 2-Oxoglutarate (R07396, EC 2.6.1.5). Catalysed by tyrosine aminotransferase: 103490501, 103501785. Alternatively: L-Glutamine + 4-Methylthio-2-oxobutanoic acid <=> 2-Oxoglutaramate + L-Methionine (R12507, EC 2.6.1.117). Catalysed by L-glutamine---4-(methylsulfanyl)-2-oxobutanoate aminotransferase: 103487571.

Heme biosynthesis, plants and bacteria, glutamate => heme (module M00121, complete in this genome):
1. L-Glutamate <=> L-Glutamyl-tRNA(Glu). tRNA(Glu) + L-Glutamate + ATP <=> L-Glutamyl-tRNA(Glu) + Diphosphate + AMP (R05578, EC 6.1.1.17). Catalysed by glutamyl-tRNA synthetase: 103492081, 103492559.
2. L-Glutamyl-tRNA(Glu) <=> (S)-4-Amino-5-oxopentanoate. L-Glutamyl-tRNA(Glu) + NADPH + H+ <=> (S)-4-Amino-5-oxopentanoate + tRNA(Glu) + NADP+ (R04109, EC 1.2.1.70). Catalysed by glutamyl-tRNA reductase: 103488151, 103495355.
3. (S)-4-Amino-5-oxopentanoate <=> 5-Aminolevulinate. 5-Aminolevulinate <=> (S)-4-Amino-5-oxopentanoate (R02272, EC 5.4.3.8). Catalysed by glutamate-1-semialdehyde 2,1-aminomutase: 103495361.
4. 5-Aminolevulinate <=> Porphobilinogen. 2 5-Aminolevulinate <=> Porphobilinogen + 2 H2O (R00036, EC 4.2.1.24). Catalysed by porphobilinogen synthase: 103485385.
5. Porphobilinogen <=> Hydroxymethylbilane. 4 Porphobilinogen + H2O <=> Hydroxymethylbilane + 4 Ammonia (R00084, EC 2.5.1.61). Catalysed by hydroxymethylbilane synthase: 103500345.
6. Hydroxymethylbilane <=> Uroporphyrinogen III. Hydroxymethylbilane <=> Uroporphyrinogen III + H2O (R03165, EC 4.2.1.75). Catalysed by uroporphyrinogen-III synthase: 103487917.
7. Uroporphyrinogen III <=> Coproporphyrinogen III. Uroporphyrinogen III <=> Coproporphyrinogen III + 4 CO2 (R03197, EC 4.1.1.37). Catalysed by uroporphyrinogen decarboxylase: 103492953, 103496724.
8. Coproporphyrinogen III <=> Protoporphyrinogen IX. Coproporphyrinogen III + Oxygen <=> Protoporphyrinogen IX + 2 CO2 + 2 H2O (R03220, EC 1.3.3.3). Catalysed by coproporphyrinogen III oxidase: 103493040.
9. Protoporphyrinogen IX <=> Protoporphyrin. Protoporphyrinogen IX + 3 Oxygen <=> Protoporphyrin + 3 Hydrogen peroxide (R03222, EC 1.3.3.4). Catalysed by protoporphyrinogen/coproporphyrinogen III oxidase: 103485496, 103503703.
10. Protoporphyrin <=> Heme. Protoporphyrin + Fe2+ <=> Heme + 2 H+ (R00310, EC 4.98.1.1). Catalysed by protoporphyrin/coproporphyrin ferrochelatase: 103487793, 103496275.

Phylloquinone biosynthesis, chorismate (+ phytyl-PP) => phylloquinol (module M00932, complete in this genome):
1. Chorismate <=> Isochorismate (R01717, EC 5.4.4.2). Catalysed by menaquinone-specific isochorismate synthase: 103493974; isochorismate synthase / 2-succinyl-5-enolpyruvyl-6-hydroxy-3-cyclohexene-1-carboxylate synthase / 2-succinyl-6-hydroxy-2,4-cyclohexadiene-1-carboxylate synthase / o-succinylbenzoate synthase: 103489211.
2. Isochorismate <=> 2-Succinyl-5-enolpyruvyl-6-hydroxy-3-cyclohexene-1-carboxylate. Isochorismate + 2-Oxoglutarate <=> 2-Succinyl-5-enolpyruvyl-6-hydroxy-3-cyclohexene-1-carboxylate + CO2 (R08165, EC 2.2.1.9). Catalysed by isochorismate synthase / 2-succinyl-5-enolpyruvyl-6-hydroxy-3-cyclohexene-1-carboxylate synthase / 2-succinyl-6-hydroxy-2,4-cyclohexadiene-1-carboxylate synthase / o-succinylbenzoate synthase: 103489211.
3. 2-Succinyl-5-enolpyruvyl-6-hydroxy-3-cyclohexene-1-carboxylate <=> (1R,6R)-6-Hydroxy-2-succinylcyclohexa-2,4-diene-1-carboxylate. 2-Succinyl-5-enolpyruvyl-6-hydroxy-3-cyclohexene-1-carboxylate <=> (1R,6R)-6-Hydroxy-2-succinylcyclohexa-2,4-diene-1-carboxylate + Pyruvate (R08166, EC 4.2.99.20). Catalysed by isochorismate synthase / 2-succinyl-5-enolpyruvyl-6-hydroxy-3-cyclohexene-1-carboxylate synthase / 2-succinyl-6-hydroxy-2,4-cyclohexadiene-1-carboxylate synthase / o-succinylbenzoate synthase: 103489211.
4. (1R,6R)-6-Hydroxy-2-succinylcyclohexa-2,4-diene-1-carboxylate <=> 2-Succinylbenzoate. 2-Succinylbenzoate + H2O <=> (1R,6R)-6-Hydroxy-2-succinylcyclohexa-2,4-diene-1-carboxylate (R04031, EC 4.2.1.113). Catalysed by isochorismate synthase / 2-succinyl-5-enolpyruvyl-6-hydroxy-3-cyclohexene-1-carboxylate synthase / 2-succinyl-6-hydroxy-2,4-cyclohexadiene-1-carboxylate synthase / o-succinylbenzoate synthase: 103489211.
5. 2-Succinylbenzoate <=> 2-Succinylbenzoyl-CoA. ATP + 2-Succinylbenzoate + CoA <=> AMP + Diphosphate + 2-Succinylbenzoyl-CoA (R04030, EC 6.2.1.26). Catalysed by o-succinylbenzoate---CoA ligase: 103484311.
6. 2-Succinylbenzoyl-CoA <=> 1,4-Dihydroxy-2-naphthoyl-CoA. 2-Succinylbenzoyl-CoA <=> 1,4-Dihydroxy-2-naphthoyl-CoA + H2O (R07263, EC 4.1.3.36). Catalysed by naphthoate synthase: 103489003.
7. 1,4-Dihydroxy-2-naphthoyl-CoA <=> 1,4-Dihydroxy-2-naphthoate. 1,4-Dihydroxy-2-naphthoyl-CoA + H2O <=> 1,4-Dihydroxy-2-naphthoate + CoA (R07262, EC 3.1.2.28). Catalysed by 1,4-dihydroxy-2-naphthoyl-CoA hydrolase: 103483935, 103483936.
8. 1,4-Dihydroxy-2-naphthoate <=> 2-Carboxy-1,4-naphthoquinone. Reaction R12254. No gene is listed for this step.
9. 2-Carboxy-1,4-naphthoquinone + Phytyl diphosphate <=> 2-Phytyl-1,4-naphthoquinone. Phytyl diphosphate + 2-Carboxy-1,4-naphthoquinone <=> 2-Phytyl-1,4-naphthoquinone + Diphosphate + CO2 (R12255, EC 2.5.1.130). Catalysed by 2-carboxy-1,4-naphthoquinone phytyltransferase: 103495404.
10. 2-Phytyl-1,4-naphthoquinone <=> Demethylphylloquinol. 2-Phytyl-1,4-naphthoquinone + NADPH + H+ <=> Demethylphylloquinol + NADP+ (R11061, EC 1.6.5.12). Catalysed by demethylphylloquinone reductase: 103486095.
11. Demethylphylloquinol <=> Phylloquinol. Demethylphylloquinol + S-Adenosyl-L-methionine <=> Phylloquinol + S-Adenosyl-L-homocysteine (R04994, EC 2.1.1.329). Catalysed by demethylphylloquinol methyltransferase: 103487713.

Riboflavin biosynthesis, plants and bacteria, GTP => riboflavin/FMN/FAD (module M00125, complete in this genome):
1. GTP <=> 2,5-Diamino-6-(5-phospho-D-ribosylamino)pyrimidin-4(3H)-one. GTP + 4 H2O <=> Formate + 2,5-Diamino-6-(5-phospho-D-ribosylamino)pyrimidin-4(3H)-one + 2 Orthophosphate (R00425, EC 3.5.4.25). Catalysed by 3,4-dihydroxy 2-butanone 4-phosphate synthase / GTP cyclohydrolase II: 103488598, 103501159.
2. 2,5-Diamino-6-(5-phospho-D-ribosylamino)pyrimidin-4(3H)-one <=> 5-Amino-6-(5'-phosphoribosylamino)uracil. 2,5-Diamino-6-(5-phospho-D-ribosylamino)pyrimidin-4(3H)-one + H2O <=> 5-Amino-6-(5'-phosphoribosylamino)uracil + Ammonia (R03459, EC 3.5.4.26). Catalysed by diaminohydroxyphosphoribosylaminopyrimidine deaminase / 5-amino-6-(5-phosphoribosylamino)uracil reductase: 103487221, 103487222, 103497730.
3. 5-Amino-6-(5'-phosphoribosylamino)uracil <=> 5-Amino-6-(5'-phospho-D-ribitylamino)uracil. 5-Amino-6-(5'-phospho-D-ribitylamino)uracil + NADP+ <=> 5-Amino-6-(5'-phosphoribosylamino)uracil + NADPH + H+ (R03458, EC 1.1.1.193). Catalysed by diaminohydroxyphosphoribosylaminopyrimidine deaminase / 5-amino-6-(5-phosphoribosylamino)uracil reductase: 103487221, 103487222, 103497730.
4. 5-Amino-6-(5'-phospho-D-ribitylamino)uracil <=> 5-Amino-6-(1-D-ribitylamino)uracil. 5-Amino-6-(5'-phospho-D-ribitylamino)uracil + H2O <=> 5-Amino-6-(1-D-ribitylamino)uracil + Orthophosphate (R07280, EC 3.1.3.104). Catalysed by FMN hydrolase / 5-amino-6-(5-phospho-D-ribitylamino)uracil phosphatase: 103485900, 103501525; 5-amino-6-(5-phospho-D-ribitylamino)uracil phosphatase: 103493158.
5. New starting compound: D-Ribulose 5-phosphate <=> L-3,4-Dihydroxybutan-2-one 4-phosphate. D-Ribulose 5-phosphate <=> L-3,4-Dihydroxybutan-2-one 4-phosphate + Formate (R07281, EC 4.1.99.12). Catalysed by 3,4-dihydroxy 2-butanone 4-phosphate synthase / GTP cyclohydrolase II: 103488598, 103501159.
6. 5-Amino-6-(1-D-ribitylamino)uracil + L-3,4-Dihydroxybutan-2-one 4-phosphate <=> 6,7-Dimethyl-8-(D-ribityl)lumazine. 5-Amino-6-(1-D-ribitylamino)uracil + L-3,4-Dihydroxybutan-2-one 4-phosphate <=> 6,7-Dimethyl-8-(D-ribityl)lumazine + 2 H2O + Orthophosphate (R04457, EC 2.5.1.78). Catalysed by 6,7-dimethyl-8-ribityllumazine synthase: 103488575.
7. 6,7-Dimethyl-8-(D-ribityl)lumazine <=> Riboflavin. 2 6,7-Dimethyl-8-(D-ribityl)lumazine <=> Riboflavin + 5-Amino-6-(1-D-ribitylamino)uracil (R00066, EC 2.5.1.9). Catalysed by riboflavin synthase: 103490522, 127151665.
8. Riboflavin <=> FMN. ATP + Riboflavin <=> ADP + FMN (R00549, EC 2.7.1.26). Catalysed by riboflavin kinase / FMN hydrolase: 103485993, 103495504.
9. FMN <=> FAD. ATP + FMN <=> Diphosphate + FAD (R00161, EC 2.7.7.2). Catalysed by FAD synthetase: 103488775.

Leucine degradation, leucine => acetoacetate + acetyl-CoA (module M00036, complete in this genome):
1. L-Leucine <=> 4-Methyl-2-oxopentanoate. L-Leucine + 2-Oxoglutarate <=> 4-Methyl-2-oxopentanoate + L-Glutamate (R01090, EC 2.6.1.42). Catalysed by branched-chain amino acid aminotransferase: 103484883, 103487805.
2. 4-Methyl-2-oxopentanoate + Enzyme N6-(lipoyl)lysine => [Dihydrolipoyllysine-residue (2-methylpropanoyl)transferase] S-(3-methylbutanoyl)dihydrolipoyllysine. 4-Methyl-2-oxopentanoate + Thiamin diphosphate <=> 3-Methyl-1-hydroxybutyl-ThPP + CO2 (R07601, EC 1.2.4.4). Catalysed by 2-oxoisovalerate dehydrogenase E1 component subunit alpha: 103485287, 103488700; 2-oxoisovalerate dehydrogenase E1 component subunit beta: 103492412. Then: 3-Methyl-1-hydroxybutyl-ThPP + Enzyme N6-(lipoyl)lysine <=> [Dihydrolipoyllysine-residue (2-methylpropanoyl)transferase] S-(3-methylbutanoyl)dihydrolipoyllysine + Thiamin diphosphate (R07602, EC 1.2.4.4). Catalysed by 2-oxoisovalerate dehydrogenase E1 component subunit alpha: 103485287, 103488700; 2-oxoisovalerate dehydrogenase E1 component subunit beta: 103492412.
3. [Dihydrolipoyllysine-residue (2-methylpropanoyl)transferase] S-(3-methylbutanoyl)dihydrolipoyllysine <=> 3-Methylbutanoyl-CoA + Enzyme N6-(dihydrolipoyl)lysine. 3-Methylbutanoyl-CoA + Enzyme N6-(dihydrolipoyl)lysine <=> CoA + [Dihydrolipoyllysine-residue (2-methylpropanoyl)transferase] S-(3-methylbutanoyl)dihydrolipoyllysine (R04097, EC 2.3.1.168). Catalysed by 2-oxoisovalerate dehydrogenase E2 component (dihydrolipoyl transacylase): 103483861.
4. Enzyme N6-(dihydrolipoyl)lysine <=> Enzyme N6-(lipoyl)lysine. Enzyme N6-(dihydrolipoyl)lysine + NAD+ <=> Enzyme N6-(lipoyl)lysine + NADH + H+ (R07618, EC 1.8.1.4). Catalysed by dihydrolipoyl dehydrogenase: 103483908, 103497765, 103497796.
5. From the product of step 3: 3-Methylbutanoyl-CoA <=> 3-Methylcrotonyl-CoA. 3-Methylbutanoyl-CoA + FAD <=> 3-Methylcrotonyl-CoA + FADH2 (R04095, EC 1.3.8.4, 1.3.8.7). Catalysed by acyl-CoA dehydrogenase: 103483866; isovaleryl-CoA dehydrogenase: 103501934.
6. 3-Methylcrotonyl-CoA <=> 3-Methylglutaconyl-CoA. ATP + 3-Methylcrotonyl-CoA + HCO3- <=> ADP + Orthophosphate + 3-Methylglutaconyl-CoA (R04138, EC 6.4.1.4). Catalysed by 3-methylcrotonyl-CoA carboxylase alpha subunit: 103492640; 3-methylcrotonyl-CoA carboxylase beta subunit: 103495245.
7. 3-Methylglutaconyl-CoA <=> (S)-3-Hydroxy-3-methylglutaryl-CoA. (S)-3-Hydroxy-3-methylglutaryl-CoA <=> 3-Methylglutaconyl-CoA + H2O (R02085, EC 4.2.1.18). Catalysed by methylglutaconyl-CoA hydratase: 103490860.
8. (S)-3-Hydroxy-3-methylglutaryl-CoA <=> Acetoacetate. (S)-3-Hydroxy-3-methylglutaryl-CoA <=> Acetyl-CoA + Acetoacetate (R01360, EC 4.1.3.4). Catalysed by hydroxymethylglutaryl-CoA lyase: 103486948, 103491459.

Methionine biosynthesis, aspartate => homoserine => methionine (module M00017, complete in this genome):
1. L-Aspartate <=> 4-Phospho-L-aspartate. ATP + L-Aspartate <=> ADP + 4-Phospho-L-aspartate (R00480, EC 2.7.2.4). Catalysed by aspartate kinase: 103503163; bifunctional aspartokinase / homoserine dehydrogenase 1: 103498669.
2. 4-Phospho-L-aspartate <=> L-Aspartate 4-semialdehyde. L-Aspartate 4-semialdehyde + Orthophosphate + NADP+ <=> 4-Phospho-L-aspartate + NADPH + H+ (R02291, EC 1.2.1.11). Catalysed by aspartate-semialdehyde dehydrogenase: 103487549.
3. L-Aspartate 4-semialdehyde <=> L-Homoserine. L-Homoserine + NAD+ <=> L-Aspartate 4-semialdehyde + NADH + H+ (R01773, EC 1.1.1.3). Catalysed by bifunctional aspartokinase / homoserine dehydrogenase 1: 103498669. Alternatively: L-Homoserine + NADP+ <=> L-Aspartate 4-semialdehyde + NADPH + H+ (R01775, EC 1.1.1.3). Catalysed by bifunctional aspartokinase / homoserine dehydrogenase 1: 103498669.
4. L-Homoserine <=> O-Succinyl-L-homoserine. Reaction R01777. No gene is listed for this step.
5. O-Succinyl-L-homoserine <=> L-Cystathionine. O-Succinyl-L-homoserine + L-Cysteine <=> L-Cystathionine + Succinate (R03260, EC 2.5.1.48). Catalysed by cystathionine gamma-synthase: 103486979.
6. From the product of step 3: L-Homoserine <=> O-Phospho-L-homoserine. ATP + L-Homoserine <=> ADP + O-Phospho-L-homoserine (R01771, EC 2.7.1.39). Catalysed by homoserine kinase: 103492575.
7. O-Phospho-L-homoserine <=> L-Cystathionine. O-Phospho-L-homoserine + L-Cysteine <=> L-Cystathionine + Orthophosphate (R13363, EC 2.5.1.160). Catalysed by plant cystathionine gamma-synthase: 103486979.
8. L-Cystathionine <=> L-Homocysteine. L-Cystathionine + H2O <=> L-Homocysteine + Ammonia + Pyruvate (R01286, EC 4.4.1.13). Catalysed by cysteine-S-conjugate beta-lyase: 103502621.
9. L-Homocysteine <=> L-Methionine. 5-Methyltetrahydropteroyltri-L-glutamate + L-Homocysteine <=> Tetrahydropteroyltri-L-glutamate + L-Methionine (R04405, EC 2.1.1.14). Catalysed by 5-methyltetrahydropteroyltriglutamate--homocysteine methyltransferase: 103486914, 103492431, 103502698.

C5 isoprenoid biosynthesis, non-mevalonate pathway (module M00096, complete in this genome):
1. D-Glyceraldehyde 3-phosphate + Pyruvate <=> 1-Deoxy-D-xylulose 5-phosphate. Pyruvate + D-Glyceraldehyde 3-phosphate <=> 1-Deoxy-D-xylulose 5-phosphate + CO2 (R05636, EC 2.2.1.7). Catalysed by 1-deoxy-D-xylulose-5-phosphate synthase: 103488276, 103491851, 103491852, 103494295, 103497896.
2. 1-Deoxy-D-xylulose 5-phosphate <=> 2-C-Methyl-D-erythritol 4-phosphate. 2-C-Methyl-D-erythritol 4-phosphate + NADP+ <=> 1-Deoxy-D-xylulose 5-phosphate + NADPH + H+ (R05688, EC 1.1.1.267). Catalysed by 1-deoxy-D-xylulose-5-phosphate reductoisomerase: 103502405.
3. 2-C-Methyl-D-erythritol 4-phosphate <=> 4-(Cytidine 5'-diphospho)-2-C-methyl-D-erythritol. 2-C-Methyl-D-erythritol 4-phosphate + CTP <=> 4-(Cytidine 5'-diphospho)-2-C-methyl-D-erythritol + Diphosphate (R05633, EC 2.7.7.60). Catalysed by 2-C-methyl-D-erythritol 4-phosphate cytidylyltransferase: 103493283.
4. 4-(Cytidine 5'-diphospho)-2-C-methyl-D-erythritol <=> 2-Phospho-4-(cytidine 5'-diphospho)-2-C-methyl-D-erythritol. 4-(Cytidine 5'-diphospho)-2-C-methyl-D-erythritol + ATP <=> 2-Phospho-4-(cytidine 5'-diphospho)-2-C-methyl-D-erythritol + ADP (R05634, EC 2.7.1.148). Catalysed by 4-diphosphocytidyl-2-C-methyl-D-erythritol kinase: 103492448.
5. 2-Phospho-4-(cytidine 5'-diphospho)-2-C-methyl-D-erythritol <=> 2-C-Methyl-D-erythritol 2,4-cyclodiphosphate. 2-Phospho-4-(cytidine 5'-diphospho)-2-C-methyl-D-erythritol <=> 2-C-Methyl-D-erythritol 2,4-cyclodiphosphate + CMP (R05637, EC 4.6.1.12). Catalysed by 2-C-methyl-D-erythritol 2,4-cyclodiphosphate synthase: 103493142.
6. 2-C-Methyl-D-erythritol 2,4-cyclodiphosphate <=> 1-Hydroxy-2-methyl-2-butenyl 4-diphosphate. 2-C-Methyl-D-erythritol 2,4-cyclodiphosphate + 2 Reduced ferredoxin <=> 1-Hydroxy-2-methyl-2-butenyl 4-diphosphate + H2O + 2 Oxidized ferredoxin (R08689, EC 1.17.7.1). Catalysed by (E)-4-hydroxy-3-methylbut-2-enyl-diphosphate synthase: 103501942. Alternatively: 1-Hydroxy-2-methyl-2-butenyl 4-diphosphate + H2O + Oxidized flavodoxin <=> 2-C-Methyl-D-erythritol 2,4-cyclodiphosphate + Reduced flavodoxin (R10859, EC 1.17.7.3). Catalysed by (E)-4-hydroxy-3-methylbut-2-enyl-diphosphate synthase: 103501942.
7. 1-Hydroxy-2-methyl-2-butenyl 4-diphosphate <=> Isopentenyl diphosphate. 1-Hydroxy-2-methyl-2-butenyl 4-diphosphate + 2 Reduced ferredoxin + 2 H+ <=> Isopentenyl diphosphate + 2 Oxidized ferredoxin + H2O (R05884, EC 1.17.7.4). Catalysed by 4-hydroxy-3-methylbut-2-en-1-yl diphosphate reductase: 103495189.
8. Isopentenyl diphosphate <=> Dimethylallyl diphosphate (R01123, EC 5.3.3.2). Catalysed by isopentenyl-diphosphate Delta-isomerase: 103485883, 103487224.

Lysine biosynthesis, DAP aminotransferase pathway, aspartate => lysine (module M00527, complete in this genome):
1. L-Aspartate <=> 4-Phospho-L-aspartate. Reaction R00480 (103503163, 103498669), as in step 1 of module M00017.
2. 4-Phospho-L-aspartate <=> L-Aspartate 4-semialdehyde. Reaction R02291 (103487549), as in step 2 of module M00017.
3. L-Aspartate 4-semialdehyde <=> (2S,4S)-4-Hydroxy-2,3,4,5-tetrahydrodipicolinate. L-Aspartate 4-semialdehyde + Pyruvate <=> (2S,4S)-4-Hydroxy-2,3,4,5-tetrahydrodipicolinate + H2O (R10147, EC 4.3.3.7). Catalysed by 4-hydroxy-tetrahydrodipicolinate synthase: 103483341.
4. (2S,4S)-4-Hydroxy-2,3,4,5-tetrahydrodipicolinate <=> 2,3,4,5-Tetrahydrodipicolinate. 2,3,4,5-Tetrahydrodipicolinate + NAD+ + H2O <=> (2S,4S)-4-Hydroxy-2,3,4,5-tetrahydrodipicolinate + NADH + H+ (R04198, EC 1.17.1.8). Catalysed by 4-hydroxy-tetrahydrodipicolinate reductase: 103490146. Alternatively: 2,3,4,5-Tetrahydrodipicolinate + NADP+ + H2O <=> (2S,4S)-4-Hydroxy-2,3,4,5-tetrahydrodipicolinate + NADPH + H+ (R04199, EC 1.17.1.8). Catalysed by 4-hydroxy-tetrahydrodipicolinate reductase: 103490146.
5. 2,3,4,5-Tetrahydrodipicolinate <=> LL-2,6-Diaminoheptanedioate. LL-2,6-Diaminoheptanedioate + 2-Oxoglutarate <=> 2,3,4,5-Tetrahydrodipicolinate + L-Glutamate + H2O (R07613, EC 2.6.1.83). Catalysed by LL-diaminopimelate aminotransferase: 103485436, 103494842.
6. LL-2,6-Diaminoheptanedioate <=> meso-2,6-Diaminoheptanedioate (R02735, EC 5.1.1.7). Catalysed by diaminopimelate epimerase: 103489934.
7. meso-2,6-Diaminoheptanedioate <=> L-Lysine. meso-2,6-Diaminoheptanedioate <=> L-Lysine + CO2 (R00451, EC 4.1.1.20). Catalysed by diaminopimelate decarboxylase: 103499692.

Deoxyribonucleotide biosynthesis, ADP/GDP/CDP/UDP => dATP/dGTP/dCTP/dUTP (module M00053, complete in this genome):
1. ADP <=> dADP. dADP + Thioredoxin disulfide + H2O <=> Thioredoxin + ADP (R02017, EC 1.17.4.1). Catalysed by ribonucleoside-diphosphate reductase subunit M1: 103485237; ribonucleoside-diphosphate reductase subunit M2: 103491720, 127149767.
2. dADP <=> dATP. ATP + dADP <=> ADP + dATP (R01137, EC 2.7.4.6). Catalysed by nucleoside-diphosphate kinase: 103483100, 103484201, 103493101.
3. New starting compound: GDP <=> dGDP. dGDP + Thioredoxin disulfide + H2O <=> GDP + Thioredoxin (R02019, EC 1.17.4.1). Catalysed by ribonucleoside-diphosphate reductase subunit M1: 103485237; ribonucleoside-diphosphate reductase subunit M2: 103491720, 127149767.
4. dGDP <=> dGTP. ATP + dGDP <=> ADP + dGTP (R01857, EC 2.7.4.6). Catalysed by nucleoside-diphosphate kinase: 103483100, 103484201, 103493101.
5. New starting compound: CDP <=> dCDP. dCDP + Thioredoxin disulfide + H2O <=> Thioredoxin + CDP (R02024, EC 1.17.4.1). Catalysed by ribonucleoside-diphosphate reductase subunit M1: 103485237; ribonucleoside-diphosphate reductase subunit M2: 103491720, 127149767.
6. dCDP <=> dCTP. ATP + dCDP <=> ADP + dCTP (R02326, EC 2.7.4.6). Catalysed by nucleoside-diphosphate kinase: 103483100, 103484201, 103493101.
7. New starting compound: UDP <=> dUDP. dUDP + Thioredoxin disulfide + H2O <=> Thioredoxin + UDP (R02018, EC 1.17.4.1). Catalysed by ribonucleoside-diphosphate reductase subunit M1: 103485237; ribonucleoside-diphosphate reductase subunit M2: 103491720, 127149767.
8. dUDP <=> dUTP. ATP + dUDP <=> ADP + dUTP (R02331, EC 2.7.4.6). Catalysed by nucleoside-diphosphate kinase: 103483100, 103484201, 103493101.

Citrate cycle, first carbon oxidation, oxaloacetate => 2-oxoglutarate (module M00010, complete in this genome):
1. Oxaloacetate + Acetyl-CoA <=> Citrate. Citrate + CoA <=> Acetyl-CoA + H2O + Oxaloacetate (R00351, EC 2.3.3.1). Catalysed by citrate synthase: 103496336, 103499882.
2. Citrate <=> Isocitrate. Citrate <=> cis-Aconitate + H2O (R01325, EC 4.2.1.3). Catalysed by aconitate hydratase: 103485166, 103495599. Then: Isocitrate <=> cis-Aconitate + H2O (R01900, EC 4.2.1.3). Catalysed by aconitate hydratase: 103485166, 103495599. Alternatively: Citrate <=> Isocitrate (R01324, EC 4.2.1.3). Catalysed by aconitate hydratase: 103485166, 103495599.
